A KEGG organism pathway
Organism: Bacillus cereus 03BB102 (Prokaryotes > Bacteria > Bacilli > Bacillus)
Genes are placed on KEGG's reference pathway by orthology. The organism may not use every step.

## Reaction sequence 1
1) L-Serine => O-Acetyl-L-serine. L-Serine + Acetyl-CoA <=> O-Acetyl-L-serine + CoA (R00586, EC 2.3.1.30). Catalysed by serine O-acetyltransferase: cysE (BCA_0117).
2) O-Acetyl-L-serine + Hydrogen sulfide => L-Cysteine. O-Acetyl-L-serine + Hydrogen sulfide <=> L-Cysteine + Acetate (R00897, EC 2.5.1.47). Catalysed by cysteine synthase: cysK2 (BCA_1839), cysK1 (BCA_0080).

## Reaction sequence 2
1) Sulfate <=> Adenylyl sulfate. ATP + Sulfate <=> Diphosphate + Adenylyl sulfate (R00529, EC 2.7.7.4). Catalysed by sulfate adenylyltransferase: sat (BCA_1479).
2) Adenylyl sulfate => 3'-Phosphoadenylyl sulfate. ATP + Adenylyl sulfate <=> ADP + 3'-Phosphoadenylyl sulfate (R00509, EC 2.7.1.25). Catalysed by adenylylsulfate kinase: cysC (BCA_1480).
3) 3'-Phosphoadenylyl sulfate => Sulfite. Thioredoxin + 3'-Phosphoadenylyl sulfate <=> Thioredoxin disulfide + Sulfite + Adenosine 3',5'-bisphosphate (R02021, EC 1.8.4.8). Catalysed by phosphoadenosine phosphosulfate reductase: cysH (BCA_1478).
4) Sulfite <=> Hydrogen sulfide. Hydrogen sulfide + 3 NADP+ + 3 H2O <=> Sulfite + 3 NADPH + 3 H+ (R00858, EC 1.8.1.2). Catalysed by sulfite reductase (NADPH) flavoprotein alpha-component: BCA_4879.

## Further reactions
  Thiosulfate => Tetrathionate. 2 Thiosulfate + Decylubiquinone <=> Tetrathionate + Decylubiquinol (R07177, EC 1.8.5.2). Catalysed by thiosulfate dehydrogenase (quinone) large subunit: BCA_0210, BCA_4462.
  3'-Phosphoadenylyl sulfate => Adenylyl sulfate. 3'-Phosphoadenylyl sulfate + H2O <=> Adenylyl sulfate + Orthophosphate (R00508, EC 3.1.3.7). Catalysed by bifunctional oligoribonuclease and PAP phosphatase NrnA: BCA_4718.
  O-Succinyl-L-homoserine + Hydrogen sulfide => Succinate + L-Homocysteine. O-Succinyl-L-homoserine + Hydrogen sulfide <=> L-Homocysteine + Succinate (R01288, EC 2.5.1.48). Catalysed by cystathionine gamma-synthase: metI (BCA_4367).
  L-Homocysteine => Hydrogen sulfide. L-Homocysteine + H2O <=> Hydrogen sulfide + Ammonia + 2-Oxobutanoate (R01283, EC 4.4.1.2). Catalysed by cystathionine gamma-lyase / homocysteine desulfhydrase: BCA_4484.
  Hydrogen sulfide => Polysulfide. n Hydrogen sulfide + n Quinone <=> Polysulfide + n Hydroquinone (R10152, EC 1.8.5.4). Catalysed by sulfide:quinone oxidoreductase: BCA_2624, BCA_3309.
  Thiosulfate => Sulfite. Thiosulfate + Cyanide ion <=> Sulfite + Thiocyanate (R01931, EC 2.8.1.1). Catalysed by thiosulfate/3-mercaptopyruvate sulfurtransferase: BCA_1636.
  L-Homoserine => O-Succinyl-L-homoserine. Succinyl-CoA + L-Homoserine <=> CoA + O-Succinyl-L-homoserine (R01777, EC 2.3.1.46). Catalysed by homoserine O-acetyltransferase/O-succinyltransferase: BCA_4854; homoserine O-succinyltransferase/O-acetyltransferase: metA (BCA_5557).
  Alkanesulfonate => Sulfite. Alkanesulfonate + Reduced FMN + Oxygen <=> Aldehyde + FMN + Sulfite + H2O (R07210, EC 1.14.14.5). Catalysed by alkanesulfonate monooxygenase: ssuD (BCA_2993).
  Methanesulfonic acid => Sulfite. Methanesulfonic acid + Reduced FMN + Oxygen <=> FMN + Sulfite + H2O + Formaldehyde (R10206, EC 1.14.14.34, 1.14.14.5). Catalysed by alkanesulfonate monooxygenase: ssuD.

## Other genes on the map
  BCA_2995: putative sulfonate ABC transporter, sulfonate-binding protein [K15553]
  BCA_2994: putative sulfonate ABC transporter, permease protein [K15554]
  BCA_2996: putative sulfonate ABC transporter, ATP-binding protein [K15555; EC 7.6.2.14]

The pathway described above: Sulfur metabolism - Bacillus cereus 03BB102
KEGG pathway bcx00920
Class: Metabolism > Energy metabolism

## Modules complete in this genome
  Cysteine biosynthesis, serine => cysteine (M00021)
